SGB_006 (petemeng/metagenomics-best-practices): S-methyl-5'-thioadenosine degradation IV
Organism: an organism or community that the file does not name
4 reactions and 1 gene.

reaction | equation | compartment | EC | gene rule | PMID
rxn00143_c0: S-Adenosyl-L-homocysteine homocysteinylribohydrolase | H2O + S-Adenosyl-homocysteine ⇌ Adenine + S-Ribosylhomocysteine | cytosol | 3.2.2.9 | SGB_006__k141_42138_2 | -
rxn01021_c0: Methylthioadenosine methylthioribohydrolase | H2O + 5-Methylthioadenosine ⇌ Adenine + 5-Methylthio-D-ribose | cytosol | 3.2.2.9 | SGB_006__k141_42138_2 | -
rxn08013_c0: 5'-deoxyadenosine nuclosidase | H2O + 5'-Deoxyadenosine ⇌ Adenine + 5'-deoxyribose | cytosol | 3.2.2.9 | SGB_006__k141_42138_2 | -
rxn13649_c0: 5'-deoxyadenosine nuclosidase | H2O + 5'-Deoxyadenosine ⇌ Adenine + 5-Deoxy-D-ribose | cytosol | 3.2.2.9 | SGB_006__k141_42138_2 | -